One subsystem of Cherry (AsaLap/PlantGEMs), a genome-scale metabolic model of an organism or community that the file does not name: 8 reactions and 139 genes.

1. omega-3 fatty acid desaturase, chloroplast (FAD7) (FADD), EC 1.14.99.-
   Oxygen_c + 2 6-Hydroxynicotinate → 2 2,5-Dihydroxypyridine + 2 CO2_c  (cytosol)
   Genes: mRNA:PAV01_REGINAg0024271

2. QS (QUINOLINATE SYNTHASE), quinolinate synthetase A
   Iminoaspartate + Glycerone phosphate_c → Pyridine-2,3-dicarboxylate + 2 H2O_c + Orthophosphate_c  (cytosol)
   Genes: mRNA:000409F_QUIVER_OBJg0449461 or mRNA:000319F_QUIVER_OBJg0437161

3. carbon-nitrogen hydrolase family protein, EC 6.3.5.1
   Deamino-NAD+ + ATP_c + L-Glutamine_c + H2O_c → AMP_c + Pyrophosphate_c + NAD+ + L-Glutamate_c  (cytosol)
   Genes: mRNA:PAV05_REGINAg0247111

4. nicotinate phosphoribosyltransferase family protein , NAPRTase family protein, EC 2.4.2.11
   Nicotinate D-ribonucleotide + Pyrophosphate_c ⇌ Nicotinate + 5-Phospho-alpha-D-ribose 1-diphosphate  (cytosol)
   Genes: mRNA:PAV07_REGINAg0340651

5. acid phosphatase survival protein SurE, putative, EC 3.1.3.5
   Nicotinamide D-ribonucleotide + H2O_c → N-Ribosylnicotinamide + Orthophosphate_c  (cytosol)
   Genes: mRNA:PAV03_REGINAg0145341 or mRNA:PAV07_REGINAg0350721 or mRNA:PAV01_REGINAg0001921

6. acid phosphatase survival protein SurE, putative, EC 3.1.3.5
   Nicotinate D-ribonucleotide + H2O_c ⇌ Nicotinate D-ribonucleoside + Orthophosphate_c  (cytosol)
   Genes: mRNA:PAV03_REGINAg0145341 or mRNA:PAV07_REGINAg0350721 or mRNA:PAV01_REGINAg0001921

7. protein kinase (ADK1), EC 2.7.1.-
   Nicotinate D-ribonucleoside + ATP_c → Nicotinate D-ribonucleotide + ADP_c  (cytosol)
   Genes: mRNA:PAV01_REGINAg0005351 or mRNA:PAV08_REGINAg0396211 or mRNA:PAV03_REGINAg0145151 or mRNA:PAV07_REGINAg0352881 or mRNA:PAV01_REGINAg0064831 or mRNA:PAV01_REGINAg0042131 or mRNA:PAV06_REGINAg0272581 or mRNA:PAV06_REGINAg0285921 or mRNA:PAV02_REGINAg0125791 or mRNA:PAV08_REGINAg0390171 or mRNA:PAV03_REGINAg0178301 or mRNA:PAV03_REGINAg0177991 or mRNA:PAV07_REGINAg0356111 or mRNA:PAV05_REGINAg0233951 or mRNA:PAV06_REGINAg0306821 or mRNA:PAV01_REGINAg0008091 or mRNA:PAV07_REGINAg0349671 or mRNA:PAV06_REGINAg0262851 or mRNA:PAV05_REGINAg0235161 or mRNA:PAV01_REGINAg0059051 or mRNA:PAV01_REGINAg0041571 or mRNA:PAV06_REGINAg0297951 or mRNA:PAV06_REGINAg0272571 or mRNA:PAV02_REGINAg0123901 or mRNA:PAV02_REGINAg0125811 or mRNA:PAV01_REGINAg0019421 or mRNA:PAV06_REGINAg0299161 or mRNA:PAV05_REGINAg0233941 or mRNA:PAV08_REGINAg0393581 or mRNA:PAV03_REGINAg0183161 or mRNA:PAV05_REGINAg0228241 or mRNA:PAV02_REGINAg0122161 or mRNA:PAV06_REGINAg0274561 or mRNA:000112F_QUIVER_OBJg0421071 or mRNA:PAV06_REGINAg0307031 or mRNA:PAV06_REGINAg0306781 or mRNA:PAV02_REGINAg0101951 or mRNA:PAV01_REGINAg0050071 or mRNA:PAV03_REGINAg0162991 or mRNA:PAV01_REGINAg0026421 or mRNA:PAV04_REGINAg0191331 or mRNA:PAV04_REGINAg0195751 or mRNA:PAV02_REGINAg0119751 or mRNA:PAV06_REGINAg0285951 or mRNA:PAV07_REGINAg0355631 or mRNA:PAV01_REGINAg0076171 or mRNA:PAV02_REGINAg0129121 or mRNA:PAV04_REGINAg0192661 or mRNA:PAV06_REGINAg0268161 or mRNA:PAV01_REGINAg0057621 or mRNA:PAV01_REGINAg0014051 or mRNA:PAV07_REGINAg0357981 or mRNA:PAV06_REGINAg0268111 or mRNA:PAV06_REGINAg0305731 or mRNA:000429F_QUIVER_OBJg0452491 or mRNA:PAV03_REGINAg0143571 or mRNA:PAV08_REGINAg0390431 or mRNA:PAV07_REGINAg0334561 or mRNA:PAV07_REGINAg0334441 or mRNA:PAV04_REGINAg0223381 or mRNA:PAV04_REGINAg0186681 or mRNA:000829F_QUIVER_OBJg0475551 or mRNA:PAV04_REGINAg0215321 or mRNA:PAV05_REGINAg0244591 or mRNA:PAV05_REGINAg0254271 or mRNA:PAV04_REGINAg0220821 or mRNA:PAV07_REGINAg0330511 or mRNA:PAV07_REGINAg0330641 or mRNA:PAV01_REGINAg0028761 or mRNA:PAV01_REGINAg0082681 or mRNA:PAV06_REGINAg0307891 or mRNA:PAV02_REGINAg0114441 or mRNA:PAV03_REGINAg0155461 or mRNA:PAV03_REGINAg0139051 or mRNA:PAV04_REGINAg0192941 or mRNA:000704F_QUIVER_OBJg0470911 or mRNA:PAV03_REGINAg0162991 or mRNA:PAV01_REGINAg0050071 or mRNA:PAV01_REGINAg0026431 or mRNA:PAV05_REGINAg0254271 or mRNA:PAV04_REGINAg0220821 or mRNA:PAV07_REGINAg0330511 or mRNA:PAV07_REGINAg0330641 or mRNA:PAV01_REGINAg0028761 or mRNA:PAV04_REGINAg0223381 or mRNA:PAV07_REGINAg0334561 or mRNA:PAV03_REGINAg0143571 or mRNA:PAV08_REGINAg0390431 or mRNA:000429F_QUIVER_OBJg0452491 or mRNA:PAV04_REGINAg0186681 or mRNA:000829F_QUIVER_OBJg0475551 or mRNA:PAV04_REGINAg0215321 or mRNA:PAV05_REGINAg0244591 or mRNA:PAV07_REGINAg0334441 or mRNA:PAV01_REGINAg0053911 or mRNA:PAV06_REGINAg0294261 or mRNA:PAV06_REGINAg0287831 or mRNA:PAV06_REGINAg0294711 or mRNA:PAV01_REGINAg0082311 or mRNA:000112F_QUIVER_OBJg0421071 or mRNA:PAV06_REGINAg0307031 or mRNA:PAV06_REGINAg0306781 or mRNA:PAV02_REGINAg0101951 or mRNA:PAV01_REGINAg0048741 or mRNA:PAV01_REGINAg0020711 or mRNA:PAV03_REGINAg0164581 or mRNA:PAV05_REGINAg0261001 or mRNA:PAV04_REGINAg0206121 or mRNA:PAV08_REGINAg0390431 or mRNA:PAV07_REGINAg0334561 or mRNA:000429F_QUIVER_OBJg0452491 or mRNA:PAV03_REGINAg0143571 or mRNA:PAV07_REGINAg0334441 or mRNA:PAV04_REGINAg0223381 or mRNA:PAV04_REGINAg0186681 or mRNA:PAV05_REGINAg0244591 or mRNA:000829F_QUIVER_OBJg0475551 or mRNA:PAV04_REGINAg0215321 or mRNA:PAV05_REGINAg0254271 or mRNA:PAV07_REGINAg0330511 or mRNA:PAV04_REGINAg0220821 or mRNA:PAV07_REGINAg0330641 or mRNA:PAV01_REGINAg0028761 or mRNA:PAV03_REGINAg0155461 or mRNA:PAV04_REGINAg0192941 or mRNA:000704F_QUIVER_OBJg0470911 or mRNA:PAV06_REGINAg0307891 or mRNA:PAV02_REGINAg0114441 or mRNA:PAV01_REGINAg0082681 or mRNA:PAV03_REGINAg0139051 or mRNA:PAV03_REGINAg0180251 or mRNA:PAV07_REGINAg0334441 or mRNA:PAV07_REGINAg0334561 or mRNA:PAV08_REGINAg0390431 or mRNA:PAV03_REGINAg0143571 or mRNA:000429F_QUIVER_OBJg0452491 or mRNA:PAV04_REGINAg0223381 or mRNA:PAV04_REGINAg0186681 or mRNA:000829F_QUIVER_OBJg0475551 or mRNA:PAV05_REGINAg0244591 or mRNA:PAV04_REGINAg0215321 or mRNA:PAV05_REGINAg0254271 or mRNA:PAV04_REGINAg0220821 or mRNA:PAV07_REGINAg0330511 or mRNA:PAV07_REGINAg0330641 or mRNA:PAV02_REGINAg0136361 or mRNA:PAV02_REGINAg0119641 or mRNA:000574F_QUIVER_OBJg0464041 or mRNA:000538F_QUIVER_OBJg0460951 or mRNA:PAV07_REGINAg0341351 or mRNA:PAV08_REGINAg0380701 or mRNA:PAV08_REGINAg0380441 or mRNA:PAV07_REGINAg0341521 or mRNA:001029F_QUIVER_OBJg0478771 or mRNA:PAV01_REGINAg0081501 or mRNA:PAV01_REGINAg0073801 or mRNA:PAV05_REGINAg0237281 or mRNA:PAV01_REGINAg0073821 or mRNA:000152F_QUIVER_OBJg0422681 or mRNA:PAV07_REGINAg0341351 or mRNA:PAV08_REGINAg0380701 or mRNA:000574F_QUIVER_OBJg0464041 or mRNA:000538F_QUIVER_OBJg0460951 or mRNA:PAV02_REGINAg0119641 or mRNA:PAV02_REGINAg0136361 or mRNA:PAV07_REGINAg0330511 or mRNA:PAV04_REGINAg0220821 or mRNA:PAV07_REGINAg0330641 or mRNA:PAV01_REGINAg0028761 or mRNA:PAV04_REGINAg0223381 or mRNA:PAV05_REGINAg0244591 or mRNA:000429F_QUIVER_OBJg0452491 or mRNA:PAV03_REGINAg0143571 or mRNA:000829F_QUIVER_OBJg0475551 or mRNA:PAV07_REGINAg0339051 or mRNA:PAV06_REGINAg0278631 or mRNA:PAV02_REGINAg0125791 or mRNA:PAV06_REGINAg0272581 or mRNA:PAV01_REGINAg0042131 or mRNA:PAV07_REGINAg0356111 or mRNA:PAV06_REGINAg0285921 or mRNA:PAV06_REGINAg0306821 or mRNA:PAV01_REGINAg0008091 or mRNA:PAV08_REGINAg0390171 or mRNA:PAV03_REGINAg0178301 or mRNA:PAV03_REGINAg0177991 or mRNA:PAV05_REGINAg0233951 or mRNA:PAV06_REGINAg0262851 or mRNA:PAV07_REGINAg0349671 or mRNA:PAV05_REGINAg0235161 or mRNA:PAV01_REGINAg0041571 or mRNA:PAV01_REGINAg0059051 or mRNA:PAV02_REGINAg0125811 or mRNA:PAV05_REGINAg0228241 or mRNA:PAV02_REGINAg0123901 or mRNA:PAV01_REGINAg0034871 or mRNA:000574F_QUIVER_OBJg0464041 or mRNA:000538F_QUIVER_OBJg0460951 or mRNA:PAV07_REGINAg0341351 or mRNA:PAV08_REGINAg0380701 or mRNA:PAV02_REGINAg0119641 or mRNA:PAV02_REGINAg0136361 or mRNA:PAV07_REGINAg0330511 or mRNA:PAV04_REGINAg0220821 or mRNA:PAV07_REGINAg0330641 or mRNA:PAV05_REGINAg0254271 or mRNA:PAV01_REGINAg0028761 or mRNA:PAV04_REGINAg0223381 or mRNA:PAV03_REGINAg0143571 or mRNA:PAV05_REGINAg0244591 or mRNA:000429F_QUIVER_OBJg0452491 or mRNA:PAV04_REGINAg0186681 or mRNA:000829F_QUIVER_OBJg0475551 or mRNA:PAV04_REGINAg0215321 or mRNA:PAV01_REGINAg0029521 or mRNA:PAV02_REGINAg0114441 or mRNA:PAV06_REGINAg0307891 or mRNA:PAV01_REGINAg0082681 or mRNA:PAV03_REGINAg0139051 or mRNA:PAV03_REGINAg0155461 or mRNA:PAV04_REGINAg0192941 or mRNA:000704F_QUIVER_OBJg0470911 or mRNA:PAV04_REGINAg0186681 or mRNA:PAV04_REGINAg0215321 or mRNA:000829F_QUIVER_OBJg0475551 or mRNA:PAV04_REGINAg0223381 or mRNA:PAV05_REGINAg0244591 or mRNA:000429F_QUIVER_OBJg0452491 or mRNA:PAV03_REGINAg0143571 or mRNA:PAV08_REGINAg0390431 or mRNA:PAV07_REGINAg0334561 or mRNA:PAV07_REGINAg0334441 or mRNA:PAV05_REGINAg0254271 or mRNA:PAV04_REGINAg0186681 or mRNA:PAV04_REGINAg0215321 or mRNA:000829F_QUIVER_OBJg0475551 or mRNA:PAV04_REGINAg0223381 or mRNA:PAV05_REGINAg0244591 or mRNA:PAV08_REGINAg0390431 or mRNA:PAV07_REGINAg0334561 or mRNA:000429F_QUIVER_OBJg0452491 or mRNA:PAV03_REGINAg0143571 or mRNA:PAV07_REGINAg0334441 or mRNA:PAV05_REGINAg0254271 or mRNA:PAV04_REGINAg0220821 or mRNA:PAV07_REGINAg0330511 or mRNA:PAV07_REGINAg0330641 or mRNA:PAV04_REGINAg0186681 or mRNA:PAV04_REGINAg0215321 or mRNA:000829F_QUIVER_OBJg0475551 or mRNA:PAV04_REGINAg0223381 or mRNA:PAV05_REGINAg0244591 or mRNA:000429F_QUIVER_OBJg0452491 or mRNA:PAV08_REGINAg0390431 or mRNA:PAV03_REGINAg0143571 or mRNA:PAV07_REGINAg0334561 or mRNA:PAV04_REGINAg0220821 or mRNA:PAV05_REGINAg0254271 or mRNA:PAV07_REGINAg0334441 or mRNA:PAV07_REGINAg0330511 or mRNA:PAV07_REGINAg0330641 or mRNA:000429F_QUIVER_OBJg0452491 or mRNA:PAV03_REGINAg0143571 or mRNA:PAV08_REGINAg0390431 or mRNA:PAV07_REGINAg0334561 or mRNA:PAV07_REGINAg0334441 or mRNA:PAV04_REGINAg0223381 or mRNA:PAV04_REGINAg0186681 or mRNA:000829F_QUIVER_OBJg0475551 or mRNA:PAV04_REGINAg0215321 or mRNA:PAV05_REGINAg0244591 or mRNA:PAV05_REGINAg0254271 or mRNA:PAV04_REGINAg0220821 or mRNA:PAV07_REGINAg0330511 or mRNA:PAV07_REGINAg0330641 or mRNA:PAV01_REGINAg0028761 or mRNA:PAV01_REGINAg0005351 or mRNA:PAV08_REGINAg0396211 or mRNA:PAV07_REGINAg0352881 or mRNA:PAV01_REGINAg0064831 or mRNA:PAV07_REGINAg0350631 or mRNA:PAV05_REGINAg0228241 or mRNA:PAV02_REGINAg0107951 or mRNA:PAV06_REGINAg0272571 or mRNA:PAV06_REGINAg0297951 or mRNA:PAV07_REGINAg0356111 or mRNA:PAV02_REGINAg0122161 or mRNA:PAV03_REGINAg0180251 or mRNA:PAV05_REGINAg0244591 or mRNA:PAV04_REGINAg0223381 or mRNA:PAV04_REGINAg0186681 or mRNA:PAV04_REGINAg0215321 or mRNA:000829F_QUIVER_OBJg0475551 or mRNA:PAV08_REGINAg0390431 or mRNA:PAV07_REGINAg0334561 or mRNA:PAV03_REGINAg0143571 or mRNA:000429F_QUIVER_OBJg0452491 or mRNA:PAV07_REGINAg0334441 or mRNA:PAV05_REGINAg0254271 or mRNA:PAV04_REGINAg0220821 or mRNA:PAV07_REGINAg0330511 or mRNA:PAV07_REGINAg0330641 or mRNA:PAV01_REGINAg0028761 or mRNA:PAV08_REGINAg0396211 or mRNA:PAV01_REGINAg0005351 or mRNA:PAV03_REGINAg0145151 or mRNA:PAV07_REGINAg0352881 or mRNA:PAV01_REGINAg0064831 or mRNA:PAV07_REGINAg0350631 or mRNA:PAV07_REGINAg0352881 or mRNA:PAV01_REGINAg0064831 or mRNA:PAV03_REGINAg0145151 or mRNA:PAV08_REGINAg0396211 or mRNA:PAV01_REGINAg0005351 or mRNA:PAV07_REGINAg0350631 or mRNA:PAV07_REGINAg0352881 or mRNA:PAV01_REGINAg0064831 or mRNA:PAV03_REGINAg0145151 or mRNA:PAV08_REGINAg0396211 or mRNA:PAV01_REGINAg0005351 or mRNA:PAV07_REGINAg0350631 or mRNA:PAV08_REGINAg0380441 or mRNA:PAV07_REGINAg0341521 or mRNA:PAV01_REGINAg0081501 or mRNA:001029F_QUIVER_OBJg0478771 or mRNA:PAV01_REGINAg0073801 or mRNA:PAV05_REGINAg0237281 or mRNA:PAV01_REGINAg0073821 or mRNA:000152F_QUIVER_OBJg0422681 or mRNA:PAV08_REGINAg0390171 or mRNA:PAV07_REGINAg0347321 or mRNA:PAV05_REGINAg0233951 or mRNA:PAV02_REGINAg0125791 or mRNA:PAV06_REGINAg0272581 or mRNA:PAV06_REGINAg0285921 or mRNA:PAV07_REGINAg0356111 or mRNA:PAV01_REGINAg0042131 or mRNA:PAV06_REGINAg0306821 or mRNA:PAV03_REGINAg0177991 or mRNA:PAV05_REGINAg0235161 or mRNA:PAV06_REGINAg0262851 or mRNA:PAV07_REGINAg0344481 or mRNA:PAV01_REGINAg0055271 or mRNA:PAV06_REGINAg0274591 or mRNA:000744F_QUIVER_OBJg0473301 or mRNA:PAV05_REGINAg0244081 or mRNA:PAV07_REGINAg0358701 or mRNA:PAV02_REGINAg0117211 or mRNA:PAV06_REGINAg0274761 or mRNA:PAV01_REGINAg0053501 or mRNA:PAV08_REGINAg0370171 or mRNA:001029F_QUIVER_OBJg0478771 or mRNA:PAV08_REGINAg0380441 or mRNA:PAV01_REGINAg0073801 or mRNA:PAV01_REGINAg0081501 or mRNA:PAV07_REGINAg0341521 or mRNA:PAV05_REGINAg0237281 or mRNA:PAV01_REGINAg0073821 or mRNA:000152F_QUIVER_OBJg0422681 or mRNA:PAV07_REGINAg0334561 or mRNA:PAV07_REGINAg0334441 or mRNA:PAV08_REGINAg0390431 or mRNA:000429F_QUIVER_OBJg0452491 or mRNA:PAV03_REGINAg0143571 or mRNA:PAV04_REGINAg0223381 or mRNA:PAV04_REGINAg0186681 or mRNA:PAV05_REGINAg0244591 or mRNA:000829F_QUIVER_OBJg0475551 or mRNA:PAV04_REGINAg0215321 or mRNA:PAV05_REGINAg0254271 or mRNA:PAV04_REGINAg0220821 or mRNA:PAV07_REGINAg0330511 or mRNA:PAV07_REGINAg0330641 or mRNA:PAV04_REGINAg0223381 or mRNA:PAV05_REGINAg0244591 or mRNA:PAV04_REGINAg0186681 or mRNA:000829F_QUIVER_OBJg0475551 or mRNA:PAV04_REGINAg0215321 or mRNA:PAV07_REGINAg0334561 or mRNA:PAV08_REGINAg0390431 or mRNA:PAV03_REGINAg0143571 or mRNA:000429F_QUIVER_OBJg0452491 or mRNA:PAV07_REGINAg0334441 or mRNA:PAV05_REGINAg0254271 or mRNA:PAV04_REGINAg0220821 or mRNA:PAV07_REGINAg0330511 or mRNA:PAV07_REGINAg0330641 or mRNA:PAV01_REGINAg0028761 or mRNA:PAV04_REGINAg0223381 or mRNA:PAV05_REGINAg0244591 or mRNA:PAV04_REGINAg0186681 or mRNA:000829F_QUIVER_OBJg0475551 or mRNA:PAV04_REGINAg0215321 or mRNA:PAV08_REGINAg0390431 or mRNA:PAV07_REGINAg0334561 or mRNA:PAV03_REGINAg0143571 or mRNA:000429F_QUIVER_OBJg0452491 or mRNA:PAV07_REGINAg0334441 or mRNA:PAV05_REGINAg0254271 or mRNA:PAV04_REGINAg0220821 or mRNA:PAV07_REGINAg0330511 or mRNA:PAV07_REGINAg0330641 or mRNA:PAV01_REGINAg0028761 or mRNA:PAV07_REGINAg0339051 or mRNA:PAV06_REGINAg0278631 or mRNA:PAV07_REGINAg0339211 or mRNA:PAV02_REGINAg0088871 or mRNA:PAV06_REGINAg0278591 or mRNA:001169F_QUIVER_OBJg0480341 or mRNA:PAV03_REGINAg0143571 or mRNA:000429F_QUIVER_OBJg0452491 or mRNA:PAV08_REGINAg0390431 or mRNA:PAV07_REGINAg0334441 or mRNA:PAV04_REGINAg0223381 or mRNA:000829F_QUIVER_OBJg0475551 or mRNA:PAV04_REGINAg0186681 or mRNA:PAV05_REGINAg0244591 or mRNA:PAV04_REGINAg0215321 or mRNA:PAV05_REGINAg0254271 or mRNA:PAV04_REGINAg0220821 or mRNA:PAV07_REGINAg0330511 or mRNA:PAV07_REGINAg0330641 or mRNA:PAV01_REGINAg0064211 or mRNA:PAV07_REGINAg0352261 or mRNA:PAV01_REGINAg0019361 or mRNA:PAV06_REGINAg0307891 or mRNA:PAV03_REGINAg0139051 or mRNA:PAV02_REGINAg0114441 or mRNA:PAV01_REGINAg0082681 or mRNA:PAV03_REGINAg0155461 or mRNA:PAV04_REGINAg0192941 or mRNA:000704F_QUIVER_OBJg0470911 or mRNA:PAV03_REGINAg0180251 or mRNA:PAV03_REGINAg0176981 or mRNA:PAV01_REGINAg0005351 or mRNA:PAV08_REGINAg0396211 or mRNA:PAV03_REGINAg0145151 or mRNA:PAV07_REGINAg0352881 or mRNA:PAV01_REGINAg0064831 or mRNA:PAV07_REGINAg0350631 or mRNA:PAV05_REGINAg0228241 or mRNA:PAV02_REGINAg0107951 or mRNA:PAV06_REGINAg0272571 or mRNA:PAV06_REGINAg0297951 or mRNA:PAV07_REGINAg0356111 or mRNA:PAV06_REGINAg0306821 or mRNA:PAV01_REGINAg0008091 or mRNA:PAV07_REGINAg0349671 or mRNA:PAV05_REGINAg0235161 or mRNA:PAV08_REGINAg0390171 or mRNA:PAV01_REGINAg0081501 or mRNA:001029F_QUIVER_OBJg0478771 or mRNA:PAV08_REGINAg0380441 or mRNA:PAV07_REGINAg0341521 or mRNA:PAV01_REGINAg0073801 or mRNA:PAV05_REGINAg0237281 or mRNA:PAV01_REGINAg0073821 or mRNA:PAV07_REGINAg0341521 or mRNA:PAV08_REGINAg0380441 or mRNA:001029F_QUIVER_OBJg0478771 or mRNA:PAV01_REGINAg0081501 or mRNA:PAV01_REGINAg0073801 or mRNA:PAV05_REGINAg0237281 or mRNA:PAV01_REGINAg0073821 or mRNA:000152F_QUIVER_OBJg0422681

8. IAA-amino acid hydrolase 1 (ILR1), EC 3.5.1.-
   Maleamate + H2O_c → Maleic acid + NH3_c  (cytosol)
   Genes: mRNA:PAV07_REGINAg0335721 or mRNA:PAV04_REGINAg0185461 or mRNA:PAV08_REGINAg0359771 or mRNA:000303F_QUIVER_OBJg0435511

Subsystem: Nicotinate and nicotinamide metabolism